Glycolysis / Gluconeogenesis in an organism or community that the file does not name
Subsystem of Model Exported from COBRA Toolbox (ssbio/c_trachomatis), a genome-scale metabolic model of an organism or community that the file does not name. It holds 10 reactions and 8 genes.
The model file names no subsystems; reactions are grouped by the subsystem or pathway that their identifiers have in BiGG, VMH, KEGG or MetaCyc, so a group may be only a fragment of its pathway.

1. D-glyceraldehyde-3-phosphate aldose-ketose-isomerase, EC 5.3.1.1
   Glycerone-phosphate -> Glyceraldehyde3-phosphate  (cytosol)
   Genes: CTL0582

2. D-Glyceraldehyde-3-phosphate:NAD+ oxidoreductase(phosphorylating), EC 1.2.1.12, 1.2.1.59
   NAD + Phosphate + Glyceraldehyde3-phosphate -> NADH + H+ + 1,3-Bisphospho-D-glycerate  (cytosol)
   Genes: CTL0767

3. ATP:3-phospho-D-glycerate 1-phosphotransferase, EC 2.7.2.3
   ADP + 1,3-Bisphospho-D-glycerate -> ATP + 3-Phosphoglycerate  (cytosol)
   Genes: CTL0062

4. D-glyceraldehyde-3-phosphate:ferredoxin oxidoreductase, EC 1.2.7.5, 1.2.7.6
   3 H+ + 3-Phosphoglycerate + Reducedferredoxin -> H2O + Glyceraldehyde3-phosphate + Oxidizedferredoxin  (cytosol)
   Genes: unknown gene

5. 2-Phospho-D-glycerate 2,3-phosphomutase, EC 5.4.2.1, 5.4.2.11, 5.4.2.12
   3-Phosphoglycerate -> 2-Phospho-D-glycerate  (cytosol)
   Genes: CTL0091

6. 2-phospho-D-glycerate hydro-lyase (phosphoenolpyruvate-forming), EC 4.2.1.11
   2-Phospho-D-glycerate -> H2O + Phosphoenolpyruvate  (cytosol)
   Genes: CTL0850

7. ATP:pyruvate 2-O-phosphotransferase, EC 2.7.1.40
   ADP + Phosphoenolpyruvate + H+ -> ATP + Pyruvate  (cytosol)
   Genes: CTL0586

8. pyruvate:thiamin diphosphate acetaldehydetransferase (decarboxylating), EC 1.2.4.1, 2.2.1.6, 4.1.1.1
   Pyruvate + TPP + H+ -> CO2 + 2-Hydroxyethyl-ThPP  (cytosol)
   Genes: CTL0497 and CTL0498

9. Acetate:CoA ligase (ADP-forming), EC 6.2.1.13
   ADP + Phosphate + Acetyl-CoA -> ATP + CoA + Acetate  (cytosol)
   Genes: unknown gene

10. alpha-D-Glucose 1-phosphate 1,6-phosphomutase, EC 5.4.2.2, 5.4.2.5
   D-glucose-6-phosphate -> Glucose-1-phosphate  (cytosol)
   Genes: unknown gene

Genes: CTL0062, CTL0586, CTL0582, CTL0091, CTL0767, CTL0850, CTL0497, CTL0498